D-Glutamine and D-glutamate metabolism in Sutterella parvirubra (metagenomic species pangenome msp_0801)
Subsystem of Gut microbiome atlas model msp_0801, a genome-scale metabolic model of Sutterella parvirubra (metagenomic species pangenome msp_0801). It holds 3 reactions.
The model file names no subsystems; reactions are grouped by the subsystem or pathway that their identifiers have in BiGG, VMH, KEGG or MetaCyc, so a group may be only a fragment of its pathway.

1. L-Glutamate racemase (rxn00193), EC 5.1.1.3
   L-Glutamate <=> D-Glutamate  (cytosol)

2. UDP-N-acetylmuramoyl-L-alanine:D-glutamate ligase(ADP-forming) (rxn02008), EC 6.3.2.9
   ATP + D-Glutamate + UDP-N-acetylmuramoyl-L-alanine => ADP + Phosphate + H+ + UDP-N-acetylmuramoyl-L-alanyl-D-glutamate  (cytosol)

3. UDP-N-acetylmuramate:L-alanine ligase (ADP-forming) (rxn02286), EC 6.3.2.8
   ATP + L-Alanine + UDP-MurNAc => ADP + Phosphate + H+ + UDP-N-acetylmuramoyl-L-alanine  (cytosol)